One subsystem of AGORA2 Streptococcus agalactiae GB00864, a genome-scale metabolic model of Streptococcus agalactiae GB00864, version 2.01: 29 reactions and 28 genes.

reaction | equation | compartment | EC | gene rule | PMID
4-amino-4-deoxychorismate synthase | chorismate + L-glutamine -> 4-amino-4-deoxychorismate + L-glutamate | cytosol | 2.6.1.85 | 1154931.3.438_21.peg or 1154931.3.900_22.peg | -
4-aminobenzoate synthase | 4-amino-4-deoxychorismate -> 4-Aminobenzoate + H+ + Pyruvate | cytosol | 4.1.3.38 | 1154931.3.900_22.peg | -
dihydropteroate synthase | 2-Amino-4-hydroxy-6-hydroxymethyl-7,8-dihydropteridine + 4-Aminobenzoate -> Dihydropteroate + H2O | cytosol | 2.5.1.15 | (folP [WP_000690157.1] or SAG0340_RS111180) or aroA [WP_000772014.1] | -
dihydrofolate synthase | ATP + Dihydropteroate + L-glutamate -> ADP + 7,8-Dihydrofolate + H+ + phosphate | cytosol | 6.3.2.12 | 1154931.3.1957_11_19.peg | -
dihydrofolate reductase | 7,8-Dihydrofolate + NADP+ <-> Folate + NADPH | cytosol | 1.5.1.3 | SAG0340_RS120560 or WP_000358402.1 or QOR44_RS06445 [WP_000166043.1] | -
Dihydrofolate Reductase | 7,8-Dihydrofolate + H+ + NADPH <-> NADP+ + 5,6,7,8-Tetrahydrofolate | cytosol | 1.5.1.3 | 1154931.3.30_12.peg | -
5-Formyltetrahydrofolate:L-glutamate N-formiminotransferase | 5-formyltetrahydrofolate(2-) + L-glutamate <-> H+ + N-Formyl-L-glutamate + 5,6,7,8-Tetrahydrofolate | cytosol | - | SAG0340_RS116310 or fmt [WP_000163893.1] | -
TetrahydrofolateL-glutamate gamma-ligase (ADP-forming) | ATP + L-glutamate + 5,6,7,8-Tetrahydrofolate -> ADP + H+ + phosphate + Tetrahydrofolyl-[Glu](2) | cytosol | 6.3.2.17 | 1154931.3.1957_11_19.peg | -
Formate-Tetrahydrofolate Ligase | ATP + Formate + 5,6,7,8-Tetrahydrofolate -> 10-Formyltetrahydrofolate + ADP + phosphate | cytosol | 6.3.2.17 | WP_000845309.1 or SAG0340_RS111460 | -
Folylpolyglutamate Synthetase (10Fthf) | 10-Formyltetrahydrofolate + ATP + 4 L-glutamate -> 10-formyltetrahydrofolate-[Glu](5) + ADP + 3 H2O + H+ + phosphate | cytosol | 6.3.2.17 | SAG0340_RS111170 and (WP_000222112.1 or SAG0340_RS111170) | -
Methenyltetrahydrofolate Cyclohydrolase | H2O + 5,10-Methenyltetrahydrofolate <-> 10-Formyltetrahydrofolate + H+ | cytosol | 3.5.4.9 | (SAG0340_RS111460 or WP_000845309.1) or (SAG0340_RS118800 and SAG0340_RS118800) | -
Glutamate formiminotransferase (EC 2.1.2.5) @ Glutamate formyltransferase | 5-Formiminotetrahydrofolate + L-glutamate <-> N-Formimidoyl-L-glutamate + H+ + 5,6,7,8-Tetrahydrofolate | cytosol | 2.1.2.5 | SAG0340_RS116310 or fmt [WP_000163893.1] | -
Glycine Cleavage System | Glycine + NAD+ + 5,6,7,8-Tetrahydrofolate -> CO2 + 5,10-Methylenetetrahydrofolate + NADH + Ammonium | cytosol | 2.1.2.10 | SAG0340_RS114140 or WP_000685111.1 | -
methylenetetrahydrofolate reductase NADPH2 | 5-Methyltetrahydrofolate + NADP+ <-> 2 H+ + 5,10-Methylenetetrahydrofolate + NADPH | cytosol | 1.5.1.20 | SAG0340_RS114940 | -
Methylenetetrahydrofolate Dehydrogenase (NADP) | 5,10-Methylenetetrahydrofolate + NADP+ <-> 5,10-Methenyltetrahydrofolate + NADPH | cytosol | 1.5.1.5 | SAG0340_RS118800 and SAG0340_RS118800 | -
aminomethyltransferase | 5-formyltetrahydrofolate(2-) + H+ <-> H2O + 5,10-Methenyltetrahydrofolate | cytosol | - | WP_000685111.1 or SAG0340_RS114140 | -
rxn03005 | N2-Formyl-N1-(5-phospho-D-ribosyl)glycinamide + 2 H+ + 5,6,7,8-Tetrahydrofolate <-> N1-(5-Phospho-D-ribosyl)glycinamide + H2O + 5,10-Methenyltetrahydrofolate | cytosol | - | SAG0340_RS114140 or WP_000685111.1 | -
dihydropteroate synthase | 2-Amino-4-hydroxy-6-hydroxymethyl-7,8-dihydropteridine diphosphate + 4-Aminobenzoate -> Dihydropteroate + Diphosphate | cytosol | 2.5.1.15 | 1154931.3.1955.peg | -
alkaline phosphatase (Dihydroneopterin) | 7,8-dihydroneopterin 3-triphosphate(4-) + 3 H2O -> Dihydroneopterin + 2 H+ + 3 phosphate | cytosol | 3.1.3.1 | QOR44_RS06790 [WP_000721261.1] | -
dihydroneopterin aldolase | Dihydroneopterin -> 2-Amino-4-hydroxy-6-hydroxymethyl-7,8-dihydropteridine + glycolaldehyde | cytosol | 4.1.2.25 | 1154931.3.1954_7.peg | -
2-amino-4-hydroxy-6-hydroxymethyldihydropteridine diphosphokinase | 2-Amino-4-hydroxy-6-hydroxymethyl-7,8-dihydropteridine + ATP -> 2-Amino-4-hydroxy-6-hydroxymethyl-7,8-dihydropteridine diphosphate + AMP + H+ | cytosol | 2.7.6.3 | 1154931.3.1953.peg | -
Meso-diaminopimelate D-dehydrogenase | meso-2,6-Diaminoheptanedioate + H2O + NADP+ <-> H+ + L-2-Amino-6-oxopimelate + NADPH + Ammonium | cytosol | 1.4.1.16 | WP_000200441.1 | -
Dihydroneopterin triphosphate pyrophosphatase | 7,8-dihydroneopterin 3-triphosphate(4-) + H2O -> Dihydroneopterin monophosphate + H+ + Diphosphate | cytosol | 3.6.1.- | - | -
Dihydroneopterin monophosphate dephosphorylase | Dihydroneopterin monophosphate + H2O -> Dihydroneopterin + phosphate | cytosol | 3.6.1.- | - | -
5-Formethyltetrahydrofolate Cyclo-Ligase | 5-formyltetrahydrofolate(2-) + ATP -> ADP + 5,10-Methenyltetrahydrofolate + phosphate | cytosol | 6.3.3.2 | SAG0340_RS113040 or WP_000412413.1 | -
GTP 7, 8-8, 9-Dihydrolase | GTP + H2O -> Formamidopyrimidine nucleoside triphosphate | cytosol | 3.5.4.16 | SAG0340_RS111175 | -
Formamidopyrimidine Nucleoside Triphosphate 7, 8-8, 9-Dihydrolase | Formamidopyrimidine nucleoside triphosphate + H2O -> 2,5-Diaminopyrimidine nucleoside triphosphate + Formate + H+ | cytosol | 3.5.4.16 | SAG0340_RS111175 | -
GTP 7, 8-8, 9-Dihydrolase | 2,5-Diaminopyrimidine nucleoside triphosphate -> 2,5-Diamino-6-(5-triphosphoryl-3,4-trihydroxy-2-oxopentyl)- amino-4-oxopyrimidine | cytosol | 3.5.4.16 | SAG0340_RS111175 | -
2-Amino-4-Hydroxy-6- (Erythro-1, 2, 3-Trihydroxypropyl) Dihydropteridine Triphosphate 7, 8-8, 9-Dihydrolase | 7,8-dihydroneopterin 3-triphosphate(4-) + H2O -> 2,5-Diamino-6-(5-triphosphoryl-3,4-trihydroxy-2-oxopentyl)- amino-4-oxopyrimidine | cytosol | 3.5.4.16 | SAG0340_RS111175 | -

Genes: SAG0340_RS116310, fmt, 1154931.3.900_22.peg, 1154931.3.438_21.peg, QOR44_RS06790, WP_000200441.1, SAG0340_RS120560, WP_000358402.1, QOR44_RS06445, 1154931.3.30_12.peg, 1154931.3.1957_11_19.peg, 1154931.3.1954_7.peg, folP, SAG0340_RS111180, aroA, 1154931.3.1955.peg, WP_000685111.1, SAG0340_RS114140, SAG0340_RS111170, WP_000222112.1, SAG0340_RS113040, WP_000412413.1, WP_000845309.1, SAG0340_RS111460, 1154931.3.1953.peg, SAG0340_RS114940, SAG0340_RS118800, SAG0340_RS111175

Subsystem: Folate metabolism